Phenylalanine, tyrosine and tryptophan biosynthesis in Chlamydomonas reinhardtii
Subsystem of Chlamydomonas_reinhardtii_SEED_model (dengxiao01/model_contorl), a genome-scale metabolic model of Chlamydomonas reinhardtii. It holds 18 reactions and 15 genes.
The model file names no subsystems; reactions are grouped by the subsystem or pathway that their identifiers have in BiGG, VMH, KEGG or MetaCyc, so a group may be only a fragment of its pathway.

1. Chorismate pyruvatemutase (rxn01256_c0), EC 5.4.99.5
   Chorismate -> Prephenate  (cytosol_0)
   Genes: Cre03.g155200.t1.1

2. Phosphoenolpyruvate D erythrose 4 phosphate C 1 carboxyvinyltransferase phosphate hydrolysing 2 carboxy 2 oxoethyl forming d0 (rxn01332_d0), EC 2.5.1.54, 4.1.2.15
   H2O + Phosphoenolpyruvate + D-Erythrose4-phosphate -> Phosphate + DAHP  (stroma_0)
   Genes: Cre17.g726750.t1.2

3. 2 Dehydro 3 deoxy D arabino heptonate 7 phosphate phosphate lyase cyclyzing d0 (rxn02212_d0), EC 4.2.3.4
   DAHP -> Phosphate + 5-Dehydroquinate  (stroma_0)
   Genes: Cre08.g368950.t1.2

4. 3-Dehydroquinate hydro-lyase (rxn02213_d0), EC 4.2.1.10
   5-Dehydroquinate -> H2O + 3-Dehydroshikimate  (stroma_0)
   Genes: Cre08.g380201.t1.1

5. Shikimate NADP plus 3 oxidoreductase d0 (rxn01740_d0), EC 1.1.1.25, 1.1.1.282
   NADP + Shikimate <-> NADPH + H+ + 3-Dehydroshikimate  (stroma_0)
   Genes: Cre08.g380201.t1.1

6. ATP:shikimate 3-phosphotransferase (rxn01739_d0), EC 2.7.1.71
   ATP + Shikimate -> ADP + H+ + 3-phosphoshikimate  (stroma_0)
   Genes: unknown gene

7. Phosphoenolpyruvate 3 phosphoshikimate 5 O 1 carboxyvinyl transferase d0 (rxn02476_d0), EC 2.5.1.19
   Phosphoenolpyruvate + 3-phosphoshikimate <-> Phosphate + 5-O--1-Carboxyvinyl-3-phosphoshikimate  (stroma_0)
   Genes: Cre03.g181300.t1.2

8. 5 O 1 Carboxyvinyl 3 phosphoshikimate phosphate lyase chorismate forming d0 (rxn01255_d0), EC 4.2.3.5
   5-O--1-Carboxyvinyl-3-phosphoshikimate -> Phosphate + Chorismate  (stroma_0)
   Genes: Cre03.g145747.t1.1

9. Chorismate pyruvatemutase (rxn01256_d0), EC 5.4.99.5
   Chorismate -> Prephenate  (stroma_0)
   Genes: Cre03.g155200.t1.1

10. glutamate prephenate aminotransferase d0 (rxn28083_d0), EC 2.6.1.79
   L-Glutamate + Prephenate <-> 2-Oxoglutarate + Pretyrosine  (stroma_0)
   Genes: Cre02.g147302.t1.1

11. L-Arogenate hydro-lyase (decarboxylating) (rxn19253_d0), EC 4.2.1.51, 4.2.1.91
   H+ + Pretyrosine -> H2O + CO2 + L-Phenylalanine  (stroma_0)
   Genes: Cre06.g261800.t1.2 or Cre06.g261800.t1.2

12. arogenic dehydrogenase ambiguous d0 (rxn24109_d0), EC 1.3.1.78, 1.3.1.79
   NADP + Pretyrosine -> NADPH + CO2 + L-Tyrosine  (stroma_0)
   Genes: Cre06.g278350.t1.1

13. anthranilate synthetase d0 (rxn27709_d0), EC 4.1.3.27
   L-Glutamine + Chorismate -> Pyruvate + L-Glutamate + H+ + Anthranilate  (stroma_0)
   Genes: Cre14.g620300.t1.2 or Cre06.g306601.t1.1

14. N 5 Phospho D ribosylanthranilate pyrophosphate phosphoribosyl transferase d0 (rxn00791_d0), EC 2.4.2.18
   Anthranilate + PRPP -> PPi + H+ + N-5-phosphoribosyl-anthranilate  (stroma_0)
   Genes: Cre10.g429150.t1.2

15. PRA isomerase d0 (rxn28082_d0), EC 5.3.1.24
   N-5-phosphoribosyl-anthranilate <-> 1-(2-carboxyphenylamino)-1-deoxyribulose 5-phosphate  (stroma_0)
   Genes: Cre12.g519000.t1.1

16. 1 2 Carboxyphenylamino 1 deoxy D ribulose 5 phosphate carboxy lyasecyclizing d0 (rxn02507_d0), EC 4.1.1.48
   H+ + 1-(2-carboxyphenylamino)-1-deoxyribulose 5-phosphate -> H2O + CO2 + Indoleglycerol phosphate  (stroma_0)
   Genes: Cre13.g602350.t1.2

17. tryptophan synthase alpha d0 (rxn28615_d0), EC 4.1.2.8, 4.2.1.20
   Indoleglycerol phosphate <-> Glyceraldehyde3-phosphate + indol  (stroma_0)
   Genes: unknown gene

18. L serine hydro lyase adding indole L tryptophan forming d0 (rxn26013_d0), EC 4.2.1.122, 4.2.1.20
   L-Serine + indol <-> H2O + L-Tryptophan  (stroma_0)
   Genes: Cre03.g161400.t1.2

Genes: Cre10.g429150.t1.2, Cre03.g145747.t1.1, Cre03.g155200.t1.1, Cre17.g726750.t1.2, Cre08.g380201.t1.1, Cre08.g368950.t1.2, Cre03.g181300.t1.2, Cre13.g602350.t1.2, Cre06.g261800.t1.2, Cre06.g278350.t1.1, Cre03.g161400.t1.2, Cre14.g620300.t1.2, Cre06.g306601.t1.1, Cre12.g519000.t1.1, Cre02.g147302.t1.1